# Sulfur cycle - Cyclopterus lumpus (lumpfish)
KEGG pathway clum01320
Organism: Cyclopterus lumpus (lumpfish) (Eukaryotes > Animals > Fishes > other Teleostei)
Genes are placed on KEGG's reference pathway by orthology. The organism may not use every step.
Class: Pathway map

Reactions:
* Sulfate => Adenylyl sulfate. ATP + Sulfate <=> Diphosphate + Adenylyl sulfate (R00529, EC 2.7.7.4). Catalysed by 3'-phosphoadenosine 5'-phosphosulfate synthase: papss1 (117730456), 117743897.
* Adenylyl sulfate => 3'-Phosphoadenylyl sulfate. ATP + Adenylyl sulfate <=> ADP + 3'-Phosphoadenylyl sulfate (R00509, EC 2.7.1.25). Catalysed by 3'-phosphoadenosine 5'-phosphosulfate synthase: papss1, 117743897.
